One subsystem of GCA_014931415.1 (dienerlab/2026_strain_course), a genome-scale metabolic model of an organism or community that the file does not name: 5 reactions and 3 genes.

1. acetyl-CoA:L-serine O-acetyltransferase, EC 2.3.1.30
   Acetyl-CoA + L-Serine => CoA + O-Acetyl-L-serine  (cytosol)
   Genes: CP063121_1_1602 or CP063121_1_477

2. O3-Acetyl-L-serine acetate-lyase (adding hydrogen sulfide), EC 2.5.1.47
   O-Acetyl-L-serine + H2S2O3 <=> H+ + Acetate + S-sulfocysteine  (cytosol)
   Genes: CP063121_1_686

3. Glutathione:protein-disulfide oxidoreductase, EC 1.8.4.2
   2 GSH + Insulin <=> Oxidized glutathione + Insulin dithiol  (cytosol)

4. Glutathione:protein-disulfide oxidoreductase, EC 1.8.4.2
   Oxidized glutathione + Protein dithiol <=> 2 GSH + Protein disulfide  (cytosol)

5. glutaredoxin reductase, EC 1.8.4.2
   2 GSH + glutaredoxin (oxidized) <=> Oxidized glutathione + glutaredoxin (reduced)  (cytosol)

Subsystem: L-cysteine biosynthesis VII (from S-sulfo-L-cysteine)